Path2Models BMID000000142389: Biosynthesis of ansamycins
Organism: Arthrospira platensis (strain NIES-39 / IAM M-135)
1 reaction and 1 gene.
The model assigns no subsystems; reactions are grouped by the KEGG pathway of their KEGG reaction, so a group may be only a fragment of its pathway. Arrows are two-way because the pipeline did not curate directions.

1. sedoheptulose-7-phosphate:D-glyceraldehyde-3-phosphate glycolaldehydetransferase (MNXR60191_i), EC 2.2.1.-, 2.2.1.1
   sedoheptulose 7-phosphate(2-) + 1-deoxy-1-imino-D-erythrose 4-phosphate ⇌ 3-amino-3-deoxy-D-fructose 6-phosphate + D-ribose 5-phosphate  (intracellular)
   Genes: NIES39_D06150
   KEGG R06590